One subsystem of 1520820.0 (lanl/friendlyNets), a genome-scale metabolic model of Lachnospiraceae bacterium XBD2001: 10 reactions and 18 genes.
The model file names no subsystems; reactions are grouped by the subsystem or pathway that their identifiers have in BiGG, VMH, KEGG or MetaCyc, so a group may be only a fragment of its pathway.

- Maltose + H2O => 2 D-Glucose in the cytosol. maltose glucohydrolase (EC 3.2.1.20), encoded by SFT58825.1 or SFT61486.1.
- Maltose + Maltotetraose <=> D-Glucose + Maltopentaose in the cytosol. Amylomaltase (maltotetraose) (EC 2.4.1.25, 2.4.1.8, 3.2.1.20), encoded by SFT56042.1.
- Phosphate + Maltose <=> beta-D-Glucose 1-phosphate + D-Glucose in the cytosol. Maltose:phosphate 1-beta-D-glucosyltransferase (EC 2.4.1.8), encoded by SFT32125.1 or SFT56064.1.
- Maltose + Maltopentaose <=> Maltohexaose + D-Glucose in the cytosol. Amylomaltase (maltopentaose) (EC 2.4.1.25, 2.4.1.8, 3.2.1.20), encoded by SFT56042.1.
- Maltose + Amylotriose <=> D-Glucose + Maltotetraose in the cytosol. Amylomaltase (maltotriose) (EC 2.4.1.25, 2.4.1.8, 3.2.1.20), encoded by SFT56042.1.
- Phosphate + CELB <=> D-Glucose + Glucose-1-phosphate in the cytosol. cellobiose:phosphate alpha-D-glucosyltransferase (EC 2.4.1.20), encoded by SFT60661.1 or SFT51640.1.
- ATP + Glucose-1-phosphate => ADPglucose + PPi in the cytosol. ATP:alpha-D-glucose-1-phosphate adenylyltransferase (EC 2.7.7.27), encoded by SFT54495.1 or SFT54506.1.
- Phosphate + Sucrose <=> D-Fructose + Glucose-1-phosphate in the cytosol. sucrose:phosphate alpha-D-glucosyltransferase (EC 2.4.1.7), encoded by SFT56090.1 or SFT56077.1.
- H2O + 6-Phosphosucrose <=> D-glucose-6-phosphate + D-Fructose in the cytosol. Sucrose 6-phosphate fructohydrolase (EC 3.2.1.26), encoded by SFT48000.1.
- CELB + H2O => 2 D-Glucose in the cytosol. cellobiose glucohydrolase (EC 3.2.1.21, 3.2.1.74), encoded by SFT32819.1 or SFT57705.1 or SFT60567.1 or SFT36027.1 or SFT32806.1 or SFT32814.1.

Genes: SFT58825.1, SFT61486.1, SFT56042.1, SFT54495.1, SFT54506.1, SFT32125.1, SFT56064.1, SFT48000.1, SFT32819.1, SFT57705.1, SFT60567.1, SFT36027.1, SFT32806.1, SFT32814.1, SFT56090.1, SFT56077.1, SFT60661.1, SFT51640.1

Subsystem: Starch and sucrose metabolism